One subsystem of LF_bin_3_pep (JianfengLiu1/Biohydrogen_GEMs_iMeta), a genome-scale metabolic model of an organism or community that the file does not name: 3 reactions and 3 genes.
The model file names no subsystems; reactions are grouped by the subsystem or pathway that their identifiers have in BiGG, VMH, KEGG or MetaCyc, so a group may be only a fragment of its pathway.

1. Menaquinone:FAD oxidoreductase
   FADH2 + Menaquinone 8 → FAD + Menaquinol 8  (cytosol)
   Genes: LF_bin_3_GM001298 or (LF_bin_3_GM001297 and LF_bin_3_GM001298)

2. Formate Dehydrogenase (menaquinone-8) (periplasm) 2 protons, EC 1.2.2.1
   Formate [periplasm] + 3 H+ [cytosol] + Menaquinone 8 [cytosol] → CO2 [periplasm] + 2 H+ [periplasm] + Menaquinol 8 [cytosol]
   Genes: LF_bin_3_GM000692

3. Sulfide dehydrogenase, EC 1.8.1.18
   H+ + NADPH + Sulfur → Hydrogen sulfide + NADP+  (cytosol)

Subsystem: Energy Metabolism